N-glycan degradation in Escherichia coli KTE49
Subsystem of AGORA2 Escherichia coli KTE49, a genome-scale metabolic model of Escherichia coli KTE49, version 2.01. It holds 8 reactions and 9 genes.

1. CMP-N-acetylneuraminate:alpha-N-acetylneuraminyl-2,3-beta-D-galactoside alpha-2,8-N-acetylneuraminyltransferase
   CMP-N-acetyl-beta-neuraminate(2-) + alpha-N-acetylneuraminosyl-(2->3)-beta-D-galactosyl-(1->4)-beta-D-glucosylceramide(1-) <=> CMP + GD3 + H+  (cytosol)
   Genes: A1S7_RS19140 or WP_000347219.1

2. CMP-N-acetylneuraminate:alpha-N-acetylneuraminyl-2,3-beta-D-galactoside alpha-2,8-N-acetylneuraminyltransferase
   alpha-N-Acetylneuraminyl-2,3-beta-D-galactosyl-R + CMP-N-acetyl-beta-neuraminate(2-) <=> alpha-N-Acetylneuraminyl-2,8-alpha-N-acetylneuraminyl-2,3-beta-D- galactosyl-R + CMP + H+  (cytosol)
   Genes: WP_000347219.1 or A1S7_RS19140

3. Acylneuraminyl hydrolase
   N-acetylneuraminate + GT1b <=> GQ1 + H2O  (cytosol)
   Genes: WP_000871487.1

4. Acylneuraminyl hydrolase
   N-acetylneuraminate + D-galactosyl-N-acylsphingosine + H+ <=> N-Acetylneuraminyl-Galactosylceramide + H2O  (cytosol)
   Genes: WP_000871487.1

5. beta-L-galactose-1-phosphate phosphohydrolase
   D-galactopyranose 1-phosphate + H2O <=> L-Galactose + phosphate  (cytosol)
   Genes: WP_001296149.1

6. Dolichyl-beta-D-mannosyl-phosphate dolichylphosphohydrolase
   Dolichyl phosphate D-mannose, human liver homolog + 10 H2O <=> dolichyl phosphate(2-) + 10 H+ + 10 D-Mannose  (cytosol)
   Genes: WP_001296506.1

7. D-Galactosyl-N-acetyl-D-galactosaminyl-(N-acetylneuraminyl)-D- galactosyl-D-glucosylceramide galactohydrolase
   ganglioside GM1 + H2O <=> N-Acetyl-D-galactosaminyl-1,4-beta-N-acetylneuraminyl-2,3-alpha-D- galactosyl-1,4-beta-D-glucosylceramide + D-Galactose  (cytosol)
   Genes: WP_000177883.1 or A1S7_RS19460

8. UDP-alpha-D-galactose:D-galactosyl-(1->4)-beta-D-glucosyl-R 3-beta-galactosyltransferase
   D-Galactosyl-1,4-beta-D-glucosyl-R + UDP-D-galactose(2-) <=> D-Galactosyl-1,3-beta-D-galactosyl-1,4-beta-D-glucosyl-R + H+ + UDP  (cytosol)
   Genes: A1S7_RS20255 or WP_000139678.1